Terpenoid backbone biosynthesis in Methanolobus psychrophilus R15
Subsystem of Path2Models BMID000000142294, a genome-scale metabolic model of Methanolobus psychrophilus R15. It holds 12 reactions and 9 genes.
The model assigns no subsystems; reactions are grouped by the KEGG pathway of their KEGG reaction, so a group may be only a fragment of its pathway. Arrows are two-way because the pipeline did not curate directions.

reaction | equation | compartment | EC | gene rule | PMID
acetyl-CoA:acetoacetyl-CoA C-acetyltransferase (thioester-hydrolysing, carboxymethyl-forming) | H(+) + CoA + (3S)-3-hydroxy-3-methylglutaryl-CoA(5-) <=> acetoacetyl-CoA(4-) + H2O + acetyl-CoA(4-) | intracellular | 2.3.3.10, 4.1.3.5 | Mpsy_1638 | -
Acetyl-CoA:acetyl-CoA C-acetyltransferase | CoA + acetoacetyl-CoA(4-) <=> 2 acetyl-CoA(4-) | intracellular | 2.3.1.16, 2.3.1.9 | Mpsy_1639 | -
ATP:(R)-mevalonate 5-phosphotransferase | H(+) + (R)-5-phosphonatomevalonate(3-) + ADP <=> ATP + (R)-mevalonate | intracellular | 2.7.1.36 | Mpsy_0883 | -
(R)-Mevalonate:NADP+ oxidoreductase (CoA acylating) | 2 H(+) + (3S)-3-hydroxy-3-methylglutaryl-CoA(5-) + 2 NADPH <=> CoA + (R)-mevalonate + 2 NADP(+) | intracellular | 1.1.1.34 | Mpsy_2819 | -
(R)-Mevalonate:NAD+ oxidoreductase (CoA-acetylating) | 2 H(+) + 2 NADH(2-) + (3S)-3-hydroxy-3-methylglutaryl-CoA(5-) <=> CoA + (R)-mevalonate + 2 NAD(+) | intracellular | 1.1.1.88 | Mpsy_2819 | -
Isopentenyl-diphosphate delta3-delta2-isomerase | Dimethylallyl diphosphate <=> Isopentenyl diphosphate | intracellular | 5.3.3.2 | Mpsy_0885 | -
GPPSYN-RXN | Dimethylallyl diphosphate + Isopentenyl diphosphate <=> Geranyl diphosphate + diphosphate(3-) | intracellular | 2.5.1.1, 2.5.1.10, 2.5.1.29 | Mpsy_0887 | -
Geranyl-diphosphate:isopentenyl-diphosphate geranyltrans-transferase | Geranyl diphosphate + Isopentenyl diphosphate <=> diphosphate(3-) + Farnesyl diphosphate | intracellular | 2.5.1.1, 2.5.1.10, 2.5.1.29 | Mpsy_0887 | -
(2E,6E)-farnesyl-diphosphate:isopentenyl-diphosphate cistransferase (adding 8 isopentenyl units) | Farnesyl diphosphate + 8 Isopentenyl diphosphate <=> 8 diphosphate(3-) + Undecaprenyl diphosphate | intracellular | 2.5.1.31 | Mpsy_1956 | -
trans,trans-Farnesyl-diphosphate:isopentenyl-diphosphate farnesyltranstransferase | Farnesyl diphosphate + Isopentenyl diphosphate <=> diphosphate(3-) + Geranylgeranyl diphosphate | intracellular | 2.5.1.29 | Mpsy_0887 | -
geranylgeranyl-diphosphate:isopentenyl-diphosphate cistransferase (adding 7 isopentenyl units) | H(+) + Geranylgeranyl diphosphate + 7 Isopentenyl diphosphate <=> 7 diphosphate(3-) + tritrans,heptacis-undecaprenyl diphosphate | intracellular | 2.5.1.89 | Mpsy_1109 | -
(2E,6E)-farnesyl-diphosphate:isopentenyl-diphosphate farnesyltranstransferase (adding 5 isopentenyl units) | Farnesyl diphosphate + 5 Isopentenyl diphosphate <=> 5 diphosphate(3-) + all-trans-Octaprenyl diphosphate | intracellular | 2.5.1.90 | Mpsy_2497 | -

Genes: Mpsy_1639, Mpsy_1638, Mpsy_0883, Mpsy_2819, Mpsy_0885, Mpsy_0887, Mpsy_1956, Mpsy_2497, Mpsy_1109